KBase model GCF_000240165.1: genome-scale metabolic model of Streptantibioticus cattleyicolor NRRL 8057 = DSM 46488

The model has 1292 reactions, 1175 metabolites and 1157 genes. Metabolites by compartment: cytosol 1087, extracellular space 88.
The model file names no subsystems; reactions are grouped by the subsystem or pathway that their identifiers have in BiGG, VMH, KEGG or MetaCyc, so a group may be only a fragment of its pathway.

Subsystems (reactions, genes):
- Reactions with no subsystem: 230, 330
- Exchange and demand reactions: 91, 0
- Glycerophospholipid metabolism: 84, 21
- Transport: 58, 73
- Purine metabolism: 56, 66
- Pyrimidine metabolism: 43, 33
- Fatty acid biosynthesis: 36, 97
- Porphyrin and chlorophyll metabolism: 36, 30
- Transport, Inner Membrane: 31, 38
- Arginine and proline metabolism: 28, 41
- Valine, leucine and isoleucine degradation: 25, 48
- Glycine, serine and threonine metabolism: 25, 46
- Glycolysis / Gluconeogenesis: 21, 41
- Phenylalanine, tyrosine and tryptophan biosynthesis: 19, 20
- Fatty acid elongation: 18, 30
- Alanine, aspartate and glutamate metabolism: 17, 31
- Pentose phosphate pathway: 17, 24
- Histidine metabolism: 16, 32
- Cysteine and methionine metabolism: 16, 20
- Lipopolysaccharide biosynthesis: 16, 1
- Ubiquinone and other terpenoid-quinone biosynthesis: 14, 15
- Folate biosynthesis: 13, 12
- Terpenoid backbone biosynthesis: 13, 12
- Amino sugar and nucleotide sugar metabolism: 13, 24
- Inorganic Ion Transport and Metabolism: 11, 16
- Starch and sucrose metabolism: 11, 15
- Oxidative Phosphorylation: 11, 31
- Citrate cycle (TCA cycle): 11, 12
- Pantothenate and CoA biosynthesis: 11, 12
- Nicotinate and nicotinamide metabolism: 11, 10
- Glyoxylate and dicarboxylate metabolism: 11, 28
- Pyruvate metabolism: 10, 11
- Lipopolysaccharide Biosynthesis / Recycling: 10, 0
- Pentose and glucuronate interconversions: 9, 11
- Riboflavin metabolism: 9, 5
- Valine, leucine and isoleucine biosynthesis: 9, 9
- Galactose metabolism: 9, 16
- Propanoate metabolism: 8, 7
- One carbon pool by folate: 8, 6
- Lysine biosynthesis: 8, 6
- Peptidoglycan biosynthesis: 7, 6
- Tryptophan metabolism: 7, 7
- Nitrogen metabolism: 7, 9
- Inositol phosphate metabolism: 7, 7
- Fatty Acid Degradation: 7, 32
- Streptomycin biosynthesis: 7, 5
- Cofactor and Prosthetic Group Biosynthesis: 6, 14
- beta-Alanine metabolism: 6, 28
- Phenylalanine metabolism: 6, 14
- Vitamin B6 metabolism: 6, 10
- Thiamine metabolism: 6, 6
- Lysine degradation: 5, 14
- Fructose and mannose metabolism: 5, 7
- Benzoate degradation: 4, 9
- Alternate Carbon Metabolism: 4, 4
- Carotenoid biosynthesis: 3, 5
- Methane metabolism: 3, 5
- Ascorbate and aldarate metabolism: 3, 2
- Carbon fixation in photosynthetic organisms: 3, 5
- Sulfur metabolism: 3, 2
- Tyrosine metabolism: 3, 4
- D-Glutamine and D-glutamate metabolism: 3, 3
- Glutathione metabolism: 3, 10
- Naphthalene degradation: 3, 6
- Biotin metabolism: 3, 6
- Glycerolipid metabolism: 3, 17
- glycerol-3-phosphate to cytochrome bo oxidase electron transfer: 2, 1
- Taurine and hypotaurine metabolism: 2, 2
- Transport, Vacuolar: 2, 1
- Aminobenzoate degradation: 2, 2
- Transport, Outer Membrane Porin: 2, 6
- superpathway of chorismate metabolism: 2, 2
- Citric Acid Cycle: 2, 8
- Lipid A-core biosynthesis (E. coli K-12): 2, 1
- adenosylcobalamin biosynthesis II (aerobic): 2, 2
- D-Alanine metabolism: 2, 1
- aerobic respiration I (cytochrome c): 2, 13
- Synthesis and degradation of ketone bodies: 2, 5
- long-chain fatty acid activation: 2, 22
- Valine, leucine, and isoleucine metabolism: 2, 7
- Biosynthesis of siderophore group nonribosomal peptides: 1, 2
- Cysteine Metabolism: 1, 2
- (aminomethyl)phosphonate degradation: 1, 3
- Methionine Metabolism: 1, 1
- Amino acids and related molecules: 1, 1
- Polycyclic aromatic hydrocarbon degradation: 1, 6
- Purine and Pyrimidine Biosynthesis: 1, 1
- Cyanoamino acid metabolism: 1, 3
- Vitamin B12 metabolism: 1, 1
- glycerol degradation I: 1, 2
- Teichoic acid biosynthesis: 1, 2
- Peptidoglycan Metabolism: 1, 2
- superoxide radicals degradation: 1, 1
- Dioxin degradation: 1, 6
- Oxidoreduction of electron transfer metabolites: 1, 25
- Lipids: 1, 1
- glycerol degradation V: 1, 5
- heterolactic fermentation: 1, 1
- ATP biosynthesis: 1, 5
- Carbohydrates and related molecules: 1, 1
- Butanoate metabolism: 1, 23
- acetoin degradation: 1, 2
- ophiobolin F biosynthesis: 1, 2
- enterobacterial common antigen biosynthesis: 1, 1
- Quinone Biosynthesis: 1, 2
- L-methionine salvage from L-homocysteine: 1, 1
- pyruvate fermentation to hexanol (engineered): 1, 1
- pyruvate to cytochrome bo oxidase electron transfer: 1, 1
- Central Metabolism: 1, 2
- Carbon fixation pathways in prokaryotes: 1, 8
- superpathway of cytosolic glycolysis (plants), pyruvate dehydrogenase and TCA cycle: 1, 2
- Channel-type facilitator: 1, 2
- Styrene degradation: 1, 1
- trehalose biosynthesis I: 1, 1
- Inositol Metabolism: 1, 1
- Nucleotide Metabolism: 1, 1
- arsenic detoxification (mammals): 1, 1
- superpathway of histidine, purine, and pyrimidine biosynthesis: 1, 1
- Respiration: 1, 1
- sedoheptulose bisphosphate bypass: 1, 3
- Alternate Carbon: 1, 1
- pentose phosphate pathway (oxidative branch) I: 1, 1
- Fatty acid activation: 1, 22
- L-lysine biosynthesis I: 1, 0
- D-arabinose degradation II: 1, 0
- Transport, extracellular: 1, 0
- Fatty acid synthesis: 1, 0
- Threonine and Lysine Metabolism: 1, 0

Biomass reaction GramNegativeBiomass auto biomass: 35.5403 H2O + 40.1102 ATP + 0.00309647 NAD + 0.00309647 NADP + 0.00309647 CoA + 0.00309647 FAD + 0.00309647 Pyridoxal phosphate + 0.00309647 S-Adenosyl-L-methionine + 0.219088 L-Glutamate + 0.00309647 Heme + 0.00309647 Mn2+ + 0.50987 Glycine + 0.00309647 Zn2+ + 0.427934 L-Alanine + 0.135407 GTP + 0.285438 L-Lysine + 0.200831 L-Aspartate + 0.00309647 GSH + 0.00309647 Sulfate + 0.246697 L-Arginine + 0.0841036 CTP + 0.219088 L-Glutamine + 0.179456 L-Serine + 0.00309647 TPP + 0.00309647 Cu2+ + 0.127801 L-Methionine + 0.0908319 UTP + 0.00309647 Ca2+ + 0.0472019 L-Tryptophan + 0.154519 L-Phenylalanine + 0.120677 L-Tyrosine + 0.0761465 L-Cysteine + 0.00309647 Tetrahydrofolate + 0.00309647 Cl- + 0.375389 L-Leucine + 0.00864911 dATP + 0.00309647 Putrescine + 0.0792636 L-Histidine + 0.184355 L-Proline + 0.200831 L-Asparagine + 0.00309647 Co2+ + 0.352233 L-Valine + 0.211073 L-Threonine + 0.00309647 Calomide + 0.00309647 10-Formyltetrahydrofolate + 0.00309647 K+ + 0.00309647 Riboflavin + 0.0233846 dGTP + 0.00309647 Mg + 0.00309647 Spermidine + 0.241799 L-Isoleucine + 0.00309647 5-Methyltetrahydrofolate + 0.0233846 dCTP + 0.00864911 TTP + 0.00309647 Siroheme + 0.0250106 Bactoprenyl diphosphate + 0.00309647 Fe2+ + 0.00309647 fe3 + 0.00309647 ACP + 0.00309647 2-Demethylmenaquinone 8 + 0.0250106 core oligosaccharide lipid A + 0.00309647 Menaquinone 8 + 0.010648 phosphatidylethanolamine dioctadecanoyl + 0.010648 Phosphatidylglycerol dioctadecanoyl + 0.00309647 Ubiquinone-8 + 0.0250106 Peptidoglycan polymer (n subunits) + 0.010648 Diisoheptadecanoylphosphatidylethanolamine + 0.010648 Dianteisoheptadecanoylphosphatidylethanolamine + 0.010648 Diisoheptadecanoylphosphatidylglycerol + 0.010648 Dianteisoheptadecanoylphosphatidylglycerol + 0.010648 Stearoylcardiolipin (B. subtilis) + 0.010648 Isoheptadecanoylcardiolipin (B. subtilis) + 0.010648 Anteisoheptadecanoylcardiolipin (B. subtilis) + Protein biosynthesis + DNA replication + RNA transcription => 40 ADP + 39.9969 Phosphate + 0.484586 PPi + 40 H+ + 0.00309647 Dimethylbenzimidazole + 0.00309647 Cobinamide + Biomass + 0.00309647 apo-ACP + 0.0250106 Peptidoglycan polymer (n-1 subunits)